Pentose and glucuronate interconversions in Bacteroides cellulosilyticus DSM 14838
Subsystem of AGORA2 Bacteroides cellulosilyticus DSM 14838, a genome-scale metabolic model of Bacteroides cellulosilyticus DSM 14838, version 2.01. It holds 14 reactions and 19 genes.

reaction | equation | compartment | EC | gene rule | PMID
A5PISO: arabinose-5-phosphate isomerase | D-ribulose 5-phosphate(2-) <-> D-Arabinose 5-phosphate | cytosol | 5.3.1.13 | 537012.5.peg.1419 | -
ALTRH: altronate hydrolase | D-Altronate -> 2-Dehydro-3-deoxy-D-gluconate + H2O | cytosol | 4.2.1.7 | 537012.5.peg.4062 | -
DDGLK: 2-dehydro-3-deoxygluconokinase | 2-Dehydro-3-deoxy-D-gluconate + ATP -> 2-Dehydro-3-deoxy-D-gluconate 6-phosphate + ADP + H+ | cytosol | 2.7.1.178, 2.7.1.45 | (537012.5.peg.3949 and 537012.5.peg.3950) or 537012.5.peg.4585 | -
ARAI: L-arabinose isomerase | L-arabinose <-> L-Ribulose | cytosol | 5.3.1.4 | 537012.5.peg.4889 | -
GUI1: glucuronate isomerase (D-glucuronate) | D-glucuronate <-> D-Fructuronate | cytosol | 5.3.1.12 | 537012.5.peg.4276 | -
MANAO: Mannonate oxidoreductase | D-Mannonate + NAD+ <-> D-Fructuronate + H+ + NADH | cytosol | 1.1.1.57 | 537012.5.peg.1377 or 537012.5.peg.2940 | -
GUI2: glucuronate isomerase (D-galacturonate) | D-Galacturonate <-> D-Tagaturonate | cytosol | 5.3.1.12 | 537012.5.peg.4276 | -
TAGURr: tagaturonate reductase | D-Altronate + NAD+ <-> H+ + NADH + D-Tagaturonate | cytosol | 1.1.1.58 | 537012.5.peg.4278 | -
MNNH: D-mannonate hydrolyase | D-Mannonate -> 2-Dehydro-3-deoxy-D-gluconate + H2O | cytosol | 4.2.1.8 | 537012.5.peg.1378 or 537012.5.peg.2941 | -
RB5PE: L-ribulose-5-phosphate 3-epimerase | L-Ribulose 5-phosphate <-> L-Xylulose 5-phosphate | cytosol | 5.1.3.22, 5.-.-.- | 537012.5.724_38.peg | -
RBP4E: L-ribulose-phosphate 4-epimerase | L-Ribulose 5-phosphate <-> D-xylulose 5-phosphate(2-) | cytosol | 5.1.3.4 | 537012.5.peg.4888 | -
RMK2: Rhamnulokinase | ATP + L-xylulose <-> ADP + H+ + L-Xylulose 1-phosphate | cytosol | 2.7.1.5 | 537012.5.peg.1523 | -
UDPGDr: UDPglucoseNAD+ oxidoreductase | H2O + 2 NAD+ + UDPglucose <-> 3 H+ + 2 NADH + UDP-D-glucuronate | cytosol | 1.1.1.22 | 537012.5.peg.3144 or 537012.5.peg.376 or 537012.5.peg.4295 | -
XYLI1: xylose isomerase | aldehydo-D-xylose <-> D-xylulose | cytosol | 5.3.1.5 | 537012.5.peg.4243 | -

Genes: 537012.5.peg.1419, 537012.5.peg.4062, 537012.5.peg.4889, 537012.5.peg.3949, 537012.5.peg.3950, 537012.5.peg.4585, 537012.5.peg.4276, 537012.5.peg.1377, 537012.5.peg.2940, 537012.5.peg.1378, 537012.5.peg.2941, 537012.5.724_38.peg, 537012.5.peg.4888, 537012.5.peg.1523, 537012.5.peg.4278, 537012.5.peg.3144, 537012.5.peg.376, 537012.5.peg.4295, 537012.5.peg.4243